# DNA replication - Chlamydia trachomatis G/11222
KEGG pathway ctq03030
Organism: Chlamydia trachomatis G/11222 (Prokaryotes > Bacteria > Chlamydiota > Chlamydia)
The steps and any description are KEGG's general ones. This genome's genes are matched to them by orthology.
Class: Genetic Information Processing > Replication and repair

[Genes]
G11222_01340: DNA polymerase III subunit epsilon [K02342; EC 2.7.7.7]
G11222_02820: DNA polymerase III subunit epsilon [K02342; EC 2.7.7.7]
dnaE (G11222_02865): DNA polymerase III subunit alpha [K02337; EC 2.7.7.7]
G11222_00960: DNA polymerase III subunit delta' [K02343; EC 2.7.7.7]
G11222_01720: DNA polymerase III subunits gamma and tau [K02343; EC 2.7.7.7]
G11222_00250: hypothetical protein [K02340; EC 2.7.7.7]
G11222_00395: DNA polymerase III subunit beta [K02338; EC 2.7.7.7]
G11222_02625: replicative DNA helicase [K02314; EC 5.6.2.3]
dnaG (G11222_04230): DNA primase [K02316; EC 2.7.7.101]
G11222_00235: single-stranded DNA-binding protein [K03111]
rnhB (G11222_00155): ribonuclease HII [K03470; EC 3.1.26.4]
G11222_00045: ribonuclease HIII [K03471; EC 3.1.26.4]
ligA (G11222_00755): NAD-dependent DNA ligase LigA [K01972; EC 6.5.1.2]
